Lipopolysaccharide Biosynthesis / Recycling in an organism or community that the file does not name
Subsystem of ModelinRefCondition_thf_c (bgoli/cbmpy-dev), a genome-scale metabolic model of an organism or community that the file does not name. It holds 5 reactions.
The model file names no subsystems; reactions are grouped by the subsystem or pathway that their identifiers have in BiGG, VMH, KEGG or MetaCyc, so a group may be only a fragment of its pathway.

- (R)-3-Hydroxytetradecanoyl-[acyl-carrier protein] + UDP-N-acetyl-D-glucosamine <-> acyl carrier protein + UDP-3-O-(3-hydroxytetradecanoyl)-N-acetylglucosamine in the cytosol. UDP-N-acetylglucosamine acyltransferase (EC 2.3.1.129), no gene assigned.
- H2O + UDP-3-O-(3-hydroxytetradecanoyl)-N-acetylglucosamine -> Acetate + UDP-3-O-(3-hydroxytetradecanoyl)-D-glucosamine in the cytosol. UDP-3-O-acetylglucosamine deacetylase (EC 3.5.1.108), no gene assigned.
- (R)-3-Hydroxytetradecanoyl-[acyl-carrier protein] + UDP-3-O-(3-hydroxytetradecanoyl)-D-glucosamine -> H+ + acyl carrier protein + UDP-2,3-bis(3-hydroxytetradecanoyl)glucosamine in the cytosol. UDP-3-O-(3-hydroxymyristoyl)glucosamine acyltransferase (EC 2.3.1.191), no gene assigned.
- H2O + UDP-2,3-bis(3-hydroxytetradecanoyl)glucosamine -> 2 H+ + 2,3-Bis(3-hydroxytetradecanoyl)-beta-D-glucosaminyl 1-phosphate + UMP in the cytosol. UDP-sugar hydrolase (EC 3.6.1.54), no gene assigned.
- 2,3-Bis(3-hydroxytetradecanoyl)-beta-D-glucosaminyl 1-phosphate + UDP-2,3-bis(3-hydroxytetradecanoyl)glucosamine -> H+ + UDP + Lipid A Disaccharide in the cytosol. Lipid A disaccaride synthase (EC 2.4.1.182), no gene assigned.